One subsystem of AGORA2 Campylobacter jejuni subsp jejuni D2600, a genome-scale metabolic model of Campylobacter jejuni subsp jejuni D2600, version 2.01: 5 reactions and 3 genes.

1. Propanoate:CoA ligase (AMP-forming) irreversible
   ATP + H+ + Propionate → Propinol adenylate + Diphosphate  (cytosol)
   Genes: WP_002868366.1 or KY3_RS03755

2. Propinol Adenylate:Coa Ligase (AMP-Forming) Ec:6.2.1.17 Ec:6.2.1.1
   Propinol adenylate + CoA ⇌ AMP + H+ + Propanoyl-CoA  (cytosol)
   Genes: WP_002868366.1 or KY3_RS03755

3. ATP:(R)-Glycerate 3-Phosphotransferase Ec:2.7.1.31
   ATP + D-glycerate → 3-Phospho-D-glycerate + ADP + H+  (cytosol)

4. Isocitrate:NADP+ Oxidoreductase (Decarboxylating) Ec:1.1.1.42
   Isocitrate + NADP+ ⇌ oxalatosuccinate(3-) + H+ + NADPH  (cytosol)
   Genes: KY3_RS07655

5. Oxalosuccinate:NADP+ Oxidoreductase (Decarboxylating) Ec:1.1.1.42
   oxalatosuccinate(3-) + H+ → 2-Oxoglutarate + CO2  (cytosol)
   Genes: KY3_RS07655

Subsystem: Unassigned